33010.11 (emmamglass/PATHGENN): Nicotinate and nicotinamide metabolism
Organism: Cutibacterium avidum
17 reactions and 23 genes.
The model file names no subsystems; reactions are grouped by the subsystem or pathway that their identifiers have in BiGG, VMH, KEGG or MetaCyc, so a group may be only a fragment of its pathway.
Gene identifiers with a prefix, such as pra:PALO_04485, appear to be sequence matches in KEGG and can belong to other species.

1. NAD diphosphatase (rxn38181_c), EC 3.6.1.22, 3.6.1.9
   H2O + NAD -> Nicotinamide ribonucleotide + AMP + 2 H+  (cytosol)
   Genes: pra:PALO_04485 or pdr:H681_10890 or mpa:MAP_3299c

2. Nicotinamide ribonucleotide phosphohydrolase (rxn30860_c), EC 3.1.3.5
   H2O + Nicotinamide ribonucleotide <-> N-Ribosylnicotinamide + Phosphate  (cytosol)
   Genes: pra:PALO_00590 or bana:BARAN1_0251 or orm:HTY61_18995 or ido:I598_2022

3. N-ribosylnicotinamide ribohydrolase (rxn15165_c), EC 3.2.2.-, 3.2.2.1
   H2O + N-Ribosylnicotinamide -> Nicotinamide + beta-D-Ribofuranose + H+  (cytosol)
   Genes: cgrn:4412665_00787

4. N-Ribosylnicotinamide:orthophosphate ribosyltransferase (rxn01646_c), EC 2.4.2.1
   Phosphate + N-Ribosylnicotinamide <-> H+ + Nicotinamide + Ribose 1-phosphate  (cytosol)
   Genes: pra:PALO_02355

5. Nicotinamidase (rxn38280_c), EC 3.5.1.19, 3.5.1.4
   H2O + Nicotinamide <-> NH3 + Niacin  (cytosol)
   Genes: pak:HMPREF0675_4053

6. Nicotinate D-ribonucleoside:orthophosphate ribosyltransferase (rxn01647_c), EC 2.4.2.1
   Nicotinate D-ribonucleoside + Phosphate <-> H+ + Niacin + Ribose 1-phosphate  (cytosol)
   Genes: pra:PALO_02355

7. Nicotinate Phosphoribosyltransferase (rxn31946_c), EC 2.4.2.11
   PPi + Nicotinate ribonucleotide <-> PRPP + Niacin  (cytosol)
   Genes: pra:PALO_02540

8. Nicotinamide-D-ribonucleotide amidohydrolase (rxn01669_c), EC 3.5.1.42
   H2O + Nicotinamide ribonucleotide <-> NH3 + Nicotinate ribonucleotide  (cytosol)
   Genes: pra:PALO_06015

9. Deamino-NAD+ nucleotidohydrolase (rxn02154_c), EC 3.6.1.22, 3.6.1.9
   Deamido-NAD + H2O <-> Nicotinate ribonucleotide + AMP + 2 H+  (cytosol)
   Genes: pra:PALO_04485 or pdr:H681_10890 or mpa:MAP_3299c

10. Nicotinate D-ribonucleotide phosphohydrolase (rxn02400_c), EC 3.1.3.5
   H2O + Nicotinate ribonucleotide -> Nicotinate D-ribonucleoside + Phosphate  (cytosol)
   Genes: pra:PALO_00590 or bana:BARAN1_0251 or orm:HTY61_18995 or ido:I598_2022

11. Atp:Nicotinamide-Nucleotide Adenylyltransferase, Nucleus (rxn35310_c), EC 2.7.7.1, 2.7.7.18
   ATP + Nicotinate ribonucleotide -> PPi + Deamido-NAD  (cytosol)
   Genes: mul:MUL_3692 or pra:PALO_06715

12. Nad(+) Synthase (Glutamine-Hydrolysing) (rxn33083_c), EC 6.3.5.1
   H2O + ATP + L-Glutamine + Deamido-NAD -> NAD + PPi + AMP + L-Glutamate + 2 H+  (cytosol)
   Genes: pra:PALO_10970 or pac:PPA2266

13. Atp:Nicotinamide-Nucleotide Adenylyltransferase, Nucleus (rxn35311_c), EC 2.7.7.1, 2.7.7.18
   ATP + Nicotinamide ribonucleotide <-> NAD + PPi  (cytosol)
   Genes: mul:MUL_3692 or pra:PALO_06715

14. Rxnbwi-19.X (rxn38696_c), EC 2.7.1.23
   ATP + NAD <-> NADP + ADP + H+  (cytosol)
   Genes: actn:L083_6440 or pra:PALO_04110

15. Nad(P)(+) Transhydrogenase (B-Specific) (rxn32580_c), EC 1.6.1.1, 1.6.1.2, 1.6.1.3
   NAD + NADPH <-> NADH + NADP  (cytosol)
   Genes: pra:PALO_07655 or pra:PALO_07660

16. L-Aspartate Oxidase (rxn20003_c), EC 1.4.3.16
   O2 + L-Aspartate -> Iminoaspartate + H2O2  (cytosol)
   Genes: pra:PALO_06300

17. Quinolinate Synthase (rxn20661_c), EC 2.5.1.72
   Glycerone-phosphate + Iminoaspartate -> Quinolinate + 2 H2O + Phosphate + H+  (cytosol)
   Genes: pra:PALO_06295 or saga:M5M_19155

Genes: pra:PALO_04485, pdr:H681_10890, mpa:MAP_3299c, actn:L083_6440, pra:PALO_04110, pra:PALO_00590, bana:BARAN1_0251, orm:HTY61_18995, ido:I598_2022, pra:PALO_07655, pra:PALO_07660, pra:PALO_10970, pac:PPA2266, pra:PALO_06015, cgrn:4412665_00787, pra:PALO_06300, pra:PALO_02355, pra:PALO_06295, saga:M5M_19155, mul:MUL_3692, pra:PALO_06715, pra:PALO_02540, pak:HMPREF0675_4053